iCN718 strain model 1096995.4: Vitamin B6 metabolism
Organism: Acinetobacter baumannii strain 1096995.4
11 reactions and 7 genes.

1. Erythrose 4-phosphate dehydrogenase, EC 1.2.1.72
   D-Erythrose 4-phosphate + H2O + NAD+ ⇌ 4-Phospho-D-erythronate + 2 H+ + NADH  (cytosol)
   Genes: ABAYE2594

2. Erythronate 4-phosphate (4per) dehydrogenase, EC 1.1.1.290
   4-Phospho-D-erythronate + NAD+ ⇌ H+ + NADH + 2-Oxo-3-hydroxy-4-phosphobutanoate  (cytosol)
   Genes: ABAYE0853

3. O-Phospho-4-hydroxy-L-threonine:2-oxoglutarate aminotransferase, EC 2.6.1.52
   L-Glutamate + 2-Oxo-3-hydroxy-4-phosphobutanoate ⇌ 2-Oxoglutarate + O-Phospho-4-hydroxy-L-threonine  (cytosol)
   Genes: ABAYE0877

4. 4-Hydroxy-L-threonine synthase, EC 4.2.3, 4.2.3.1
   H2O + O-Phospho-4-hydroxy-L-threonine → 4-Hydroxy-L-threonine + Phosphate  (cytosol)
   Genes: ABAYE3531

5. HT44D
   H+ + NAD+ + O-Phospho-4-hydroxy-L-threonine → 3-Amino-2-oxopropyl phosphate + CO2 + NADH  (cytosol)
   Genes: ABAYE0489

6. P5PSDP
   3-Amino-2-oxopropyl phosphate + 1-deoxy-D-xylulose 5-phosphate + NAD+ → CO2 + 2 H2O + H+ + NADH + Pyridoxine 5'-phosphate + Phosphate  (cytosol)
   Genes: ABAYE0945

7. Pyridoxine 5'-phosphate oxidase, EC 1.4.3.5
   O2 + Pyridoxine 5'-phosphate → Hydrogen peroxide + Pyridoxal 5'-phosphate  (cytosol)
   Genes: ABAYE0168

8. Pyridoxal 5-phosphate phosphatase, EC 3.1.3.74
   H2O + Pyridoxal 5'-phosphate → Phosphate + Pyridoxal  (cytosol)

9. Pyridoxine oxidase, EC 1.1.3.12, 1.4.3.5
   O2 + Pyridoxine ⇌ Hydrogen peroxide + Pyridoxal  (cytosol)
   Genes: ABAYE0168

10. Pyridoxal oxidase, EC 1.4.3.5
   2 H2O + Ammonium + 0.5 O2 + Pyridoxal ⇌ 2 Hydrogen peroxide + Pyridoxamine  (cytosol)
   Genes: ABAYE0168

11. Pyridoxamine 5'-phosphate oxidase, EC 1.4.3.5
   H2O + O2 + Pyridoxamine 5'-phosphate → Hydrogen peroxide + Ammonium + Pyridoxal 5'-phosphate  (cytosol)
   Genes: ABAYE0168

Genes: ABAYE2594, ABAYE0853, ABAYE0877, ABAYE3531, ABAYE0168, ABAYE0489, ABAYE0945